Cardiolipin Biosynthesis CL(18:4(6Z,9Z,12Z,15Z)/22:5(4Z,7Z,10Z,13Z,16Z)/16:0/16:0) (SMP0661028)

Organism: Rattus norvegicus
Category: Metabolite Pathway / Metabolic
Propagated by homology from SMP022045

Summary
Cardiolipin (CL) is an important component of the inner mitochondrial membrane where it constitutes about 20% of the total lipid composition. It is essential for the optimal function of numerous enzymes that are involved in mitochondrial energy metabolism (Wikipedia). Cardiolipin biosynthesis occurs mainly in the mitochondria, but there also exists an alternative synthesis route for CDP-diacylglycerol that takes place in the endoplasmic reticulum. This second route may supplement this pathway. All membrane-localized enzymes are coloured dark green in the image. First, dihydroxyacetone phosphate (or glycerone phosphate) from glycolysis is used by the cytosolic enzyme glycerol-3-phosphate dehydrogenase [NAD(+)] to synthesize sn-glycerol 3-phosphate. Second, the mitochondrial outer membrane enzyme glycerol-3-phosphate acyltransferase esterifies an acyl-group to the sn-1 position of sn-glycerol 3-phosphate to form 1-acyl-sn-glycerol 3-phosphate (lysophosphatidic acid or LPA). Third, the enzyme 1-acyl-sn-glycerol-3-phosphate acyltransferase converts LPA into phosphatidic acid (PA or 1,2-diacyl-sn-glycerol 3-phosphate) by esterifying an acyl-group to the sn-2 position of the glycerol backbone. PA is then transferred to the inner mitochondrial membrane to continue cardiolipin synthesis. Fourth, magnesium-dependent phosphatidate cytidylyltransferase catalyzes the conversion of PA into CDP-diacylglycerol. Fifth, CDP-diacylglycerol--glycerol-3-phosphate 3-phosphatidyltransferase synthesizes phosphatidylglycerophosphate (PGP). Sixth, phosphatidylglycerophosphatase and protein-tyrosine phosphatase dephosphorylates PGP to form phosphatidylglycerol (PG). Last, cardiolipin synthase catalyzes the synthesis of cardiolipin by transferring a phosphatidyl group from a second CDP-diacylglycerol to PG. It requires a divalent metal cation cofactor.

References
PMID 15057822, PMID 22673903, PMID 15489334, PMID 15632090